A KEGG organism pathway
Organism: Pseudomonas aeruginosa DK2 (Prokaryotes > Bacteria > other Gammaproteobacteria > Pseudomonas)
Projected from a reference pathway through KEGG orthologs, so not all of it need apply to this organism.

Reaction sequence 1:
Step 1: UDP-glucose => UDP-glucuronate. UDP-glucose + H2O + 2 NAD+ <=> UDP-glucuronate + 2 NADH + 2 H+ (R00286, EC 1.1.1.22). Catalysed by UDPglucose 6-dehydrogenase: PADK2_06570, PADK2_15535.
Step 2: UDP-glucuronate => UDP-L-Ara4O. UDP-glucuronate + NAD+ <=> UDP-L-Ara4O + CO2 + NADH + H+ (R07658, EC 1.1.1.305). Catalysed by UDP-4-amino-4-deoxy-L-arabinose formyltransferase / UDP-glucuronic acid dehydrogenase (UDP-4-keto-hexauronic acid decarboxylating): PADK2_06595.
Step 3: UDP-L-Ara4O => UDP-L-Ara4N. UDP-L-Ara4O + L-Glutamate <=> UDP-L-Ara4N + 2-Oxoglutarate (R07659, EC 2.6.1.87). Catalysed by UDP-4-amino-4-deoxy-L-arabinose-oxoglutarate aminotransferase: PADK2_06605.
Step 4: UDP-L-Ara4N => UDP-L-Ara4FN. 10-Formyltetrahydrofolate + UDP-L-Ara4N <=> Tetrahydrofolate + UDP-L-Ara4FN (R07660, EC 2.1.2.13). Catalysed by UDP-4-amino-4-deoxy-L-arabinose formyltransferase / UDP-glucuronic acid dehydrogenase (UDP-4-keto-hexauronic acid decarboxylating): PADK2_06595.
Step 5: UDP-L-Ara4FN => Undecaprenyl phosphate alpha-L-Ara4FN. UDP-L-Ara4FN + di-trans,poly-cis-Undecaprenyl phosphate <=> Undecaprenyl phosphate alpha-L-Ara4FN + UDP (R07661, EC 2.4.2.53). Catalysed by undecaprenyl-phosphate 4-deoxy-4-formamido-L-arabinose transferase: PADK2_06600.
Step 6: Undecaprenyl phosphate alpha-L-Ara4FN => Undecaprenyl phosphate alpha-L-Ara4N. Undecaprenyl phosphate alpha-L-Ara4FN + H2O <=> Undecaprenyl phosphate alpha-L-Ara4N + Formate (R07662, EC 3.5.1.-). Catalysed by undecaprenyl phosphate-alpha-L-ara4FN deformylase: PADK2_06590.

Reaction sequence 2:
Step 1: Sedoheptulose 7-phosphate <=> D-glycero-beta-D-manno-Heptose 7-phosphate (R05645, EC 5.3.1.28). Catalysed by D-sedoheptulose 7-phosphate isomerase: PADK2_23055.
Step 2: D-glycero-beta-D-manno-Heptose 7-phosphate => D-glycero-beta-D-manno-Heptose 1,7-bisphosphate. ATP + D-glycero-beta-D-manno-Heptose 7-phosphate <=> ADP + D-glycero-beta-D-manno-Heptose 1,7-bisphosphate (R05646, EC 2.7.1.167). Catalysed by D-beta-D-heptose 7-phosphate kinase / D-beta-D-heptose 1-phosphate adenosyltransferase: PADK2_26475.
Step 3: D-glycero-beta-D-manno-Heptose 1,7-bisphosphate => D-glycero-beta-D-manno-Heptose 1-phosphate. D-glycero-beta-D-manno-Heptose 1,7-bisphosphate + H2O <=> D-glycero-beta-D-manno-Heptose 1-phosphate + Orthophosphate (R05647, EC 3.1.3.82). Catalysed by D-glycero-D-manno-heptose 1,7-bisphosphate phosphatase: PADK2_00030.
Step 4: D-glycero-beta-D-manno-Heptose 1-phosphate => ADP-D-glycero-beta-D-manno-heptose. ATP + D-glycero-beta-D-manno-Heptose 1-phosphate <=> Diphosphate + ADP-D-glycero-beta-D-manno-heptose (R05644, EC 2.7.7.70). Catalysed by D-beta-D-heptose 7-phosphate kinase / D-beta-D-heptose 1-phosphate adenosyltransferase: PADK2_26475.
Step 5: ADP-D-glycero-beta-D-manno-heptose <=> ADP-L-glycero-beta-D-manno-heptose (R05176, EC 5.1.3.20). Catalysed by ADP-L-glycero-D-manno-heptose 6-epimerase: PADK2_07585.

Reaction sequence 3:
Step 1: D-Ribulose 5-phosphate <=> D-Arabinose 5-phosphate. D-Arabinose 5-phosphate <=> D-Ribulose 5-phosphate (R01530, EC 5.3.1.13). Catalysed by arabinose-5-phosphate isomerase: PADK2_23215.
Step 2: D-Arabinose 5-phosphate => 3-Deoxy-D-manno-octulosonate 8-phosphate. 3-Deoxy-D-manno-octulosonate 8-phosphate + Orthophosphate <=> Phosphoenolpyruvate + D-Arabinose 5-phosphate + H2O (R03254, EC 2.5.1.55). Catalysed by 2-dehydro-3-deoxyphosphooctonate aldolase (KDO 8-P synthase): PADK2_06160.
Step 3: 3-Deoxy-D-manno-octulosonate 8-phosphate => 3-Deoxy-D-manno-octulosonate. 3-Deoxy-D-manno-octulosonate 8-phosphate + H2O <=> 3-Deoxy-D-manno-octulosonate + Orthophosphate (R03350, EC 3.1.3.45). Catalysed by 3-deoxy-D-manno-octulosonate 8-phosphate phosphatase (KDO 8-P phosphatase): PADK2_23220.
Step 4: 3-Deoxy-D-manno-octulosonate => CMP-3-deoxy-D-manno-octulosonate. CTP + 3-Deoxy-D-manno-octulosonate <=> Diphosphate + CMP-3-deoxy-D-manno-octulosonate (R03351, EC 2.7.7.38). Catalysed by 3-deoxy-manno-octulosonate cytidylyltransferase (CMP-KDO synthetase): PADK2_09460.

Reaction sequence 4:
Step 1: D-Glucose 1-phosphate => dTDP-glucose. dTTP + D-Glucose 1-phosphate <=> Diphosphate + dTDP-glucose (R02328, EC 2.7.7.24). Catalysed by glucose-1-phosphate thymidylyltransferase: PADK2_27320.
Step 2: dTDP-glucose => dTDP-4-oxo-6-deoxy-D-glucose. dTDP-glucose <=> dTDP-4-oxo-6-deoxy-D-glucose + H2O (R06513, EC 4.2.1.46). Catalysed by dTDP-glucose 4,6-dehydratase: PADK2_27310.
Step 3: dTDP-4-oxo-6-deoxy-D-glucose <=> dTDP-4-dehydro-beta-L-rhamnose (R06514, EC 5.1.3.13). Catalysed by dTDP-4-dehydrorhamnose 3,5-epimerase: PADK2_27325.
Step 4: dTDP-4-dehydro-beta-L-rhamnose => dTDP-L-rhamnose. dTDP-L-rhamnose + NADP+ <=> dTDP-4-dehydro-beta-L-rhamnose + NADPH + H+ (R02777, EC 1.1.1.133). Catalysed by dTDP-4-dehydrorhamnose reductase: PADK2_03980, PADK2_27315.

Reaction sequence 5:
Step 1: GDP-mannose => GDP-4-dehydro-6-deoxy-D-mannose. GDP-mannose <=> GDP-4-dehydro-6-deoxy-D-mannose + H2O (R00888, EC 4.2.1.47). Catalysed by GDPmannose 4,6-dehydratase: PADK2_29010.
Step 2: GDP-4-dehydro-6-deoxy-D-mannose => GDP-6-deoxy-D-mannose. GDP-6-deoxy-D-mannose + NAD+ <=> GDP-4-dehydro-6-deoxy-D-mannose + NADH + H+ (R03397, EC 1.1.1.281). Catalysed by GDP-4-dehydro-6-deoxy-D-mannose reductase: PADK2_29015. Alternatively: GDP-6-deoxy-D-mannose + NADP+ <=> GDP-4-dehydro-6-deoxy-D-mannose + NADPH + H+ (R03399, EC 1.1.1.281). Catalysed by GDP-4-dehydro-6-deoxy-D-mannose reductase: PADK2_29015.

Reaction sequence 6:
Step 1: UDP-N-acetyl-alpha-D-glucosamine <=> UDP-N-acetyl-D-mannosamine (R00420, EC 5.1.3.14). Catalysed by UDP-N-acetylglucosamine 2-epimerase (non-hydrolysing): PADK2_08545.
Step 2: UDP-N-acetyl-D-mannosamine => UDP-N-acetyl-D-mannosaminouronate. UDP-N-acetyl-D-mannosamine + 2 NAD+ + H2O <=> UDP-N-acetyl-D-mannosaminouronate + 2 NADH + 2 H+ (R03317, EC 1.1.1.336). Catalysed by UDP-N-acetyl-D-mannosaminuronic acid dehydrogenase: PADK2_08550.

Reaction sequence 7 (genes listed for only part of it):
Step 1: Sedoheptulose 7-phosphate <=> D-glycero-alpha-D-manno-Heptose 7-phosphate (R09769, EC 5.3.1.28). Catalysed by D-sedoheptulose 7-phosphate isomerase: PADK2_23055.
Step 2: D-glycero-alpha-D-manno-Heptose 7-phosphate => D-glycero-alpha-D-manno-Heptose 1,7-bisphosphate. Reaction R09770. No gene is listed for this step.
Step 3: D-glycero-alpha-D-manno-Heptose 1,7-bisphosphate => D-glycero-alpha-D-manno-Heptose 1-phosphate. D-glycero-alpha-D-manno-Heptose 1,7-bisphosphate + H2O <=> D-glycero-alpha-D-manno-Heptose 1-phosphate + Orthophosphate (R09771, EC 3.1.3.83). Catalysed by D-glycero-D-manno-heptose 1,7-bisphosphate phosphatase: PADK2_00030.
Step 4: D-glycero-alpha-D-manno-Heptose 1-phosphate => GDP-D-glycero-alpha-D-manno-heptose. Reaction R09772. No gene is listed for this step.

Further reactions:
* UDP-N-acetyl-alpha-D-glucosamine => UDP-2-acetamido-4-dehydro-2,6-dideoxyglucose. UDP-N-acetyl-alpha-D-glucosamine <=> UDP-2-acetamido-4-dehydro-2,6-dideoxyglucose + H2O (R10266, EC 4.2.1.135). Catalysed by UDP-N-acetylglucosamine 4,6-dehydratase: PADK2_08625.
* CDP-4-dehydro-6-deoxy-D-glucose => CDP-4-dehydro-3,6-dideoxy-D-glucose. CDP-4-dehydro-3,6-dideoxy-D-glucose + NAD+ + H2O <=> CDP-4-dehydro-6-deoxy-D-glucose + NADH + H+ (R03391, EC 1.17.1.1). Catalysed by CDP-4-dehydro-6-deoxyglucose reductase, E3: PADK2_27705.
* CDP-4-dehydro-6-deoxy-D-glucose => CDP-4-dehydro-3,6-dideoxy-D-glucose. CDP-4-dehydro-3,6-dideoxy-D-glucose + NADP+ + H2O <=> CDP-4-dehydro-6-deoxy-D-glucose + NADPH + H+ (R03392, EC 1.17.1.1). Catalysed by CDP-4-dehydro-6-deoxyglucose reductase, E3: PADK2_27705.
* GDP-4-amino-4,6-dideoxy-alpha-D-mannose => GDP-4-acetamido-4,6-dideoxy-alpha-D-mannose. Acetyl-CoA + GDP-4-amino-4,6-dideoxy-alpha-D-mannose <=> CoA + GDP-4-acetamido-4,6-dideoxy-alpha-D-mannose (R10514, EC 2.3.1.227). Catalysed by GDP-perosamine N-acetyltransferase: PADK2_19960.
* D-Mannose 1-phosphate <=> GDP-mannose. GTP + D-Mannose 1-phosphate <=> Diphosphate + GDP-mannose (R00885, EC 2.7.7.13). Catalysed by mannose-1-phosphate guanylyltransferase / mannose-6-phosphate isomerase: PADK2_06610, PADK2_14105, PADK2_29005.
* D-Glucose 1-phosphate <=> UDP-glucose. UTP + D-Glucose 1-phosphate <=> Diphosphate + UDP-glucose (R00289, EC 2.7.7.9). Catalysed by UTP--glucose-1-phosphate uridylyltransferase: PADK2_15530.
* N-Acetyl-alpha-D-glucosamine 1-phosphate => UDP-N-acetyl-alpha-D-glucosamine. UTP + N-Acetyl-alpha-D-glucosamine 1-phosphate <=> Diphosphate + UDP-N-acetyl-alpha-D-glucosamine (R00416, EC 2.7.7.23). Catalysed by bifunctional UDP-N-acetylglucosamine pyrophosphorylase / glucosamine-1-phosphate N-acetyltransferase: PADK2_29500.

The pathway described above: O-Antigen nucleotide sugar biosynthesis - Pseudomonas aeruginosa DK2
KEGG pathway pdk00541
Class: Metabolism > Glycan biosynthesis and metabolism

Modules complete in this genome:
* CMP-KDO biosynthesis, ribulose-5P => CMP-KDO (M00063)
* ADP-LDmanHep biosynthesis, sedoheptulose-7P => ADP-LDmanHep (M00064)
* Und-P-alpha-L-Ara4N biosynthesis, UDP-Glc => UDP-L-Ara4FN => Und-P-alpha-L-Ara4N (M00761)
* dTDP-L-Rha biosynthesis, Glc-1P => dTDP-L-Rha (M00793)
* UDP-ManNAcA biosynthesis, UDP-GlcNAc => UDP-ManNAcA (M01014)
* GDP-D-Rha biosynthesis, GDP-Man => GDP-D-Rha (M01018)
